Starch and sucrose metabolism - Staphylococcus aureus subsp. aureus CN1 (CA-MRSA)
KEGG pathway saun00500
Organism: Staphylococcus aureus subsp. aureus CN1 (CA-MRSA) (Prokaryotes > Bacteria > Bacilli > Staphylococcus)
Derived from the reference map by orthology, which does not show that the pathway is active here.
Class: Metabolism > Carbohydrate metabolism

Reactions
* D-Glucose 1-phosphate => UDP-glucose. UTP + D-Glucose 1-phosphate <=> Diphosphate + UDP-glucose (R00289, EC 2.7.7.9). Catalysed by UTP--glucose-1-phosphate uridylyltransferase: SAKOR_02487.
* D-Glucose 1-phosphate <=> D-Glucose 6-phosphate (R08639, EC 5.4.2.2). Catalysed by phosphoglucomutase: SAKOR_02479.
* D-Glucose => D-Glucose 6-phosphate. ATP + D-Glucose <=> ADP + D-Glucose 6-phosphate (R00299, EC 2.7.1.2). Catalysed by glucokinase: SAKOR_01494.
* D-Glucose 6-phosphate <=> D-Fructose 6-phosphate (R00771, EC 5.3.1.9). Catalysed by glucose-6-phosphate isomerase: SAKOR_00875.
* alpha,alpha'-Trehalose 6-phosphate => D-Glucose + D-Glucose 6-phosphate. H2O + alpha,alpha'-Trehalose 6-phosphate <=> D-Glucose + D-Glucose 6-phosphate (R00837, EC 3.2.1.93). Catalysed by trehalose-6-phosphate hydrolase: SAKOR_00458.
* alpha,alpha-Trehalose => alpha,alpha'-Trehalose 6-phosphate. alpha,alpha-Trehalose + Protein N(pi)-phospho-L-histidine <=> alpha,alpha'-Trehalose 6-phosphate + Protein histidine (R02780, EC 2.7.1.201). Catalysed by sugar PTS system EIIA component: SAKOR_01359; trehalose PTS system EIIBC or EIIBCA component: SAKOR_00457.
* 6-Phospho-beta-D-glucosyl-(1,4)-D-glucose => D-Glucose 6-phosphate + D-Glucose. 6-Phospho-beta-D-glucosyl-(1,4)-D-glucose + H2O <=> D-Glucose + D-Glucose 6-phosphate (R00839, EC 3.2.1.86). Catalysed by 6-phospho-beta-glucosidase: SAKOR_00245.
* Maltose => D-Glucose. Maltose + H2O <=> 2 D-Glucose (R00028, EC 3.2.1.20). Catalysed by alpha-glucosidase: SAKOR_01452.
* Maltose => Maltose 6'-phosphate. Protein N(pi)-phospho-L-histidine + Maltose <=> Protein histidine + Maltose 6'-phosphate (R04111, EC 2.7.1.208). Catalysed by alpha-glucoside PTS system EIICB component: SAKOR_02292; sugar PTS system EIIA component: SAKOR_01359; maltose/glucose PTS system EIICB component: SAKOR_00218.
* Sucrose => D-Glucose + D-Fructose. Sucrose + H2O <=> D-Fructose + D-Glucose (R00801, EC 3.2.1.20, 3.2.1.26). Catalysed by alpha-glucosidase: SAKOR_01452; beta-fructofuranosidase: SAKOR_02005.
* D-Fructose => D-Fructose 6-phosphate. ATP + D-Fructose <=> ADP + D-Fructose 6-phosphate (R00760, EC 2.7.1.4). Catalysed by fructokinase: SAKOR_02004.
* Sucrose => Sucrose 6-phosphate. Sucrose + Protein N(pi)-phospho-L-histidine <=> Sucrose 6-phosphate + Protein histidine (R00811, EC 2.7.1.211). Catalysed by sucrose PTS system EIIBCA or EIIBC component: SAKOR_00172, SAKOR_02358.
* Sucrose 6-phosphate => D-Fructose + D-Glucose 6-phosphate. Sucrose 6-phosphate + H2O <=> D-Fructose + D-Glucose 6-phosphate (R03921, EC 3.2.1.26). Catalysed by beta-fructofuranosidase: SAKOR_02005.
